One subsystem of Model Exported from COBRA Toolbox (emilpaulitz/PCM), a genome-scale metabolic model of an organism or community that the file does not name: 5926 reactions and 125 genes (part 58 of 225).

2065. photosystem II, EC 1.10.3.9
   2 H2O, water [chloroplast] + 4 H+, proton [chloroplast] + 4 Photon [chloroplast] + 2 Plastoquinone-9 [chloroplast] + 0.00847227 prot_G00024 [chloroplast] + 0.00585607 prot_G00137 [chloroplast] + 0.00852701 prot_G00232 [chloroplast] + 0.0043989 prot_G00284 [chloroplast] + 0.00411388 prot_G00503 [chloroplast] + 0.00354605 prot_G00579 [chloroplast] + 0.00334461 prot_G00816 [chloroplast] + 0.00747528 prot_G01199 [chloroplast] + 0.0106338 prot_G01365 [chloroplast] + 0.0118793 prot_G01575 [chloroplast] + 0.0170967 prot_G01639 [chloroplast] + 0.0033811 prot_G01684 [chloroplast] + 0.0266649 prot_G01696 [chloroplast] + 0.0144323 prot_P56761 [chloroplast] + 0.00342562 prot_P56779 [chloroplast] + 0.00150243 prot_P56781 [chloroplast] + 0.0025454 prot_P56782 [chloroplast] + 0.00239724 prot_P56790 [chloroplast] + 0.00163125 prot_P60129 [chloroplast] + 0.00139477 prot_P61839 [chloroplast] + 0.00161446 prot_P62095 [chloroplast] + 0.00152104 prot_P62100 [chloroplast] + 0.00138054 prot_P62109 [chloroplast] + 0.00172321 prot_P62113 [chloroplast] -> O2, oxygen [chloroplast] + 4 H+, proton [thylakoidLumen] + 2 Plastoquinol-9 [chloroplast]
   Genes: ATTanz_1_CG10110 and ATTanz_1_CG10590 and ATTanz_1_CG10930 and ATTanz_1_CG11570 and ATTanz_1_1G15490 and ATTanz_1_1G42390 and ATTanz_1_1G59910 and ATTanz_1_1G70640 and ATTanz_1_2G14190 and ATTanz_1_2G29960 and ATTanz_1_3G30260 and ATTanz_1_4G14150 and ATTanz_1_5G66040 and AtCg00070 and AtCg00080 and AtCg00220 and AtCg00270 and AtCg00300 and AtCg00550 and AtCg00560 and AtCg00570 and AtCg00580 and AtCg00690 and AtCg00700
   KEGG R09503; MetaNetX MNXR112923

2066. photosystem II, EC 1.10.3.9
   2 H2O, water [chloroplast] + 4 H+, proton [chloroplast] + 4 Photon [chloroplast] + 2 Plastoquinone-9 [chloroplast] + 0.00847227 prot_G00024 [chloroplast] + 0.00585607 prot_G00137 [chloroplast] + 0.00852701 prot_G00232 [chloroplast] + 0.0043989 prot_G00284 [chloroplast] + 0.00411388 prot_G00503 [chloroplast] + 0.00354605 prot_G00579 [chloroplast] + 0.00334461 prot_G00816 [chloroplast] + 0.00747528 prot_G01199 [chloroplast] + 0.0106338 prot_G01365 [chloroplast] + 0.0106965 prot_G01588 [chloroplast] + 0.0033811 prot_G01636 [chloroplast] + 0.0170967 prot_G01673 [chloroplast] + 0.0266649 prot_G01698 [chloroplast] + 0.0144323 prot_P56761 [chloroplast] + 0.00342562 prot_P56779 [chloroplast] + 0.00150243 prot_P56781 [chloroplast] + 0.0025454 prot_P56782 [chloroplast] + 0.00239724 prot_P56790 [chloroplast] + 0.00163125 prot_P60129 [chloroplast] + 0.00139477 prot_P61839 [chloroplast] + 0.00161446 prot_P62095 [chloroplast] + 0.00152104 prot_P62100 [chloroplast] + 0.00138054 prot_P62109 [chloroplast] + 0.00172321 prot_P62113 [chloroplast] -> O2, oxygen [chloroplast] + 4 H+, proton [thylakoidLumen] + 2 Plastoquinol-9 [chloroplast]
   Genes: ATTanz_1_CG10360 and ATTanz_1_CG10540 and ATTanz_1_CG11040 and ATTanz_1_CG11250 and ATTanz_1_1G15490 and ATTanz_1_1G42390 and ATTanz_1_1G59910 and ATTanz_1_1G70640 and ATTanz_1_2G14190 and ATTanz_1_2G29960 and ATTanz_1_3G30260 and ATTanz_1_4G14150 and ATTanz_1_5G66040 and AtCg00070 and AtCg00080 and AtCg00220 and AtCg00270 and AtCg00300 and AtCg00550 and AtCg00560 and AtCg00570 and AtCg00580 and AtCg00690 and AtCg00700
   KEGG R09503; MetaNetX MNXR112923

2067. photosystem II, EC 1.10.3.9
   2 H2O, water [chloroplast] + 4 H+, proton [chloroplast] + 4 Photon [chloroplast] + 2 Plastoquinone-9 [chloroplast] + 0.00847227 prot_G00024 [chloroplast] + 0.00585607 prot_G00137 [chloroplast] + 0.00852701 prot_G00232 [chloroplast] + 0.0043989 prot_G00284 [chloroplast] + 0.00411388 prot_G00503 [chloroplast] + 0.00354605 prot_G00579 [chloroplast] + 0.00334461 prot_G00816 [chloroplast] + 0.00747528 prot_G01199 [chloroplast] + 0.0106338 prot_G01365 [chloroplast] + 0.0106965 prot_G01588 [chloroplast] + 0.0170967 prot_G01601 [chloroplast] + 0.0033811 prot_G01664 [chloroplast] + 0.0266649 prot_G01698 [chloroplast] + 0.0144323 prot_P56761 [chloroplast] + 0.00342562 prot_P56779 [chloroplast] + 0.00150243 prot_P56781 [chloroplast] + 0.0025454 prot_P56782 [chloroplast] + 0.00239724 prot_P56790 [chloroplast] + 0.00163125 prot_P60129 [chloroplast] + 0.00139477 prot_P61839 [chloroplast] + 0.00161446 prot_P62095 [chloroplast] + 0.00152104 prot_P62100 [chloroplast] + 0.00138054 prot_P62109 [chloroplast] + 0.00172321 prot_P62113 [chloroplast] -> O2, oxygen [chloroplast] + 4 H+, proton [thylakoidLumen] + 2 Plastoquinol-9 [chloroplast]
   Genes: ATTanz_1_CG10360 and ATTanz_1_CG10540 and ATTanz_1_CG11030 and ATTanz_1_CG11260 and ATTanz_1_1G15490 and ATTanz_1_1G42390 and ATTanz_1_1G59910 and ATTanz_1_1G70640 and ATTanz_1_2G14190 and ATTanz_1_2G29960 and ATTanz_1_3G30260 and ATTanz_1_4G14150 and ATTanz_1_5G66040 and AtCg00070 and AtCg00080 and AtCg00220 and AtCg00270 and AtCg00300 and AtCg00550 and AtCg00560 and AtCg00570 and AtCg00580 and AtCg00690 and AtCg00700
   KEGG R09503; MetaNetX MNXR112923

2068. photosystem II, EC 1.10.3.9
   2 H2O, water [chloroplast] + 4 H+, proton [chloroplast] + 4 Photon [chloroplast] + 2 Plastoquinone-9 [chloroplast] + 0.00847227 prot_G00024 [chloroplast] + 0.00585607 prot_G00137 [chloroplast] + 0.00852701 prot_G00232 [chloroplast] + 0.0043989 prot_G00284 [chloroplast] + 0.00411388 prot_G00503 [chloroplast] + 0.00354605 prot_G00579 [chloroplast] + 0.00334461 prot_G00816 [chloroplast] + 0.00721216 prot_G01079 [chloroplast] + 0.0106338 prot_G01365 [chloroplast] + 0.0033811 prot_G01568 [chloroplast] + 0.0170967 prot_G01601 [chloroplast] + 0.0266649 prot_G01619 [chloroplast] + 0.0118793 prot_G01761 [chloroplast] + 0.0144323 prot_P56761 [chloroplast] + 0.00342562 prot_P56779 [chloroplast] + 0.00150243 prot_P56781 [chloroplast] + 0.0025454 prot_P56782 [chloroplast] + 0.00239724 prot_P56790 [chloroplast] + 0.00163125 prot_P60129 [chloroplast] + 0.00139477 prot_P61839 [chloroplast] + 0.00161446 prot_P62095 [chloroplast] + 0.00152104 prot_P62100 [chloroplast] + 0.00138054 prot_P62109 [chloroplast] + 0.00172321 prot_P62113 [chloroplast] -> O2, oxygen [chloroplast] + 4 H+, proton [thylakoidLumen] + 2 Plastoquinol-9 [chloroplast]
   Genes: ATTanz_1_CG10500 and ATTanz_1_CG10940 and ATTanz_1_CG11030 and ATTanz_1_CG12230 and ATTanz_1_1G15490 and ATTanz_1_1G42390 and ATTanz_1_1G59910 and ATTanz_1_1G70640 and ATTanz_1_2G14190 and ATTanz_1_2G29960 and ATTanz_1_3G30260 and ATTanz_1_4G28350 and ATTanz_1_5G66040 and AtCg00070 and AtCg00080 and AtCg00220 and AtCg00270 and AtCg00300 and AtCg00550 and AtCg00560 and AtCg00570 and AtCg00580 and AtCg00690 and AtCg00700
   KEGG R09503; MetaNetX MNXR112923

2069. photosystem II, EC 1.10.3.9
   2 H2O, water [chloroplast] + 4 H+, proton [chloroplast] + 4 Photon [chloroplast] + 2 Plastoquinone-9 [chloroplast] + 0.00847227 prot_G00024 [chloroplast] + 0.00585607 prot_G00137 [chloroplast] + 0.00852701 prot_G00232 [chloroplast] + 0.0043989 prot_G00284 [chloroplast] + 0.00411388 prot_G00503 [chloroplast] + 0.00354605 prot_G00579 [chloroplast] + 0.00334461 prot_G00816 [chloroplast] + 0.00747528 prot_G01199 [chloroplast] + 0.0106338 prot_G01365 [chloroplast] + 0.0033811 prot_G01568 [chloroplast] + 0.0106965 prot_G01588 [chloroplast] + 0.0266649 prot_G01698 [chloroplast] + 0.0167511 prot_G01767 [chloroplast] + 0.0144323 prot_P56761 [chloroplast] + 0.00342562 prot_P56779 [chloroplast] + 0.00150243 prot_P56781 [chloroplast] + 0.0025454 prot_P56782 [chloroplast] + 0.00239724 prot_P56790 [chloroplast] + 0.00163125 prot_P60129 [chloroplast] + 0.00139477 prot_P61839 [chloroplast] + 0.00161446 prot_P62095 [chloroplast] + 0.00152104 prot_P62100 [chloroplast] + 0.00138054 prot_P62109 [chloroplast] + 0.00172321 prot_P62113 [chloroplast] -> O2, oxygen [chloroplast] + 4 H+, proton [thylakoidLumen] + 2 Plastoquinol-9 [chloroplast]
   Genes: ATTanz_1_CG10360 and ATTanz_1_CG10540 and ATTanz_1_CG10940 and ATTanz_1_CG11350 and ATTanz_1_1G15490 and ATTanz_1_1G42390 and ATTanz_1_1G59910 and ATTanz_1_1G70640 and ATTanz_1_2G14190 and ATTanz_1_2G29960 and ATTanz_1_3G30260 and ATTanz_1_4G14150 and ATTanz_1_5G66040 and AtCg00070 and AtCg00080 and AtCg00220 and AtCg00270 and AtCg00300 and AtCg00550 and AtCg00560 and AtCg00570 and AtCg00580 and AtCg00690 and AtCg00700
   KEGG R09503; MetaNetX MNXR112923

2070. photosystem II, EC 1.10.3.9
   2 H2O, water [chloroplast] + 4 H+, proton [chloroplast] + 4 Photon [chloroplast] + 2 Plastoquinone-9 [chloroplast] + 0.00847227 prot_G00024 [chloroplast] + 0.00585607 prot_G00137 [chloroplast] + 0.00852701 prot_G00232 [chloroplast] + 0.0043989 prot_G00284 [chloroplast] + 0.00411388 prot_G00503 [chloroplast] + 0.00354605 prot_G00579 [chloroplast] + 0.00334461 prot_G00816 [chloroplast] + 0.00747528 prot_G01199 [chloroplast] + 0.0106338 prot_G01365 [chloroplast] + 0.0106965 prot_G01588 [chloroplast] + 0.0170967 prot_G01639 [chloroplast] + 0.0266649 prot_G01698 [chloroplast] + 0.0033811 prot_G01765 [chloroplast] + 0.0144323 prot_P56761 [chloroplast] + 0.00342562 prot_P56779 [chloroplast] + 0.00150243 prot_P56781 [chloroplast] + 0.0025454 prot_P56782 [chloroplast] + 0.00239724 prot_P56790 [chloroplast] + 0.00163125 prot_P60129 [chloroplast] + 0.00139477 prot_P61839 [chloroplast] + 0.00161446 prot_P62095 [chloroplast] + 0.00152104 prot_P62100 [chloroplast] + 0.00138054 prot_P62109 [chloroplast] + 0.00172321 prot_P62113 [chloroplast] -> O2, oxygen [chloroplast] + 4 H+, proton [thylakoidLumen] + 2 Plastoquinol-9 [chloroplast]
   Genes: ATTanz_1_CG10360 and ATTanz_1_CG10540 and ATTanz_1_CG10930 and ATTanz_1_CG11360 and ATTanz_1_1G15490 and ATTanz_1_1G42390 and ATTanz_1_1G59910 and ATTanz_1_1G70640 and ATTanz_1_2G14190 and ATTanz_1_2G29960 and ATTanz_1_3G30260 and ATTanz_1_4G14150 and ATTanz_1_5G66040 and AtCg00070 and AtCg00080 and AtCg00220 and AtCg00270 and AtCg00300 and AtCg00550 and AtCg00560 and AtCg00570 and AtCg00580 and AtCg00690 and AtCg00700
   KEGG R09503; MetaNetX MNXR112923

2071. photosystem II, EC 1.10.3.9
   2 H2O, water [chloroplast] + 4 H+, proton [chloroplast] + 4 Photon [chloroplast] + 2 Plastoquinone-9 [chloroplast] + 0.00847227 prot_G00024 [chloroplast] + 0.00585607 prot_G00137 [chloroplast] + 0.00852701 prot_G00232 [chloroplast] + 0.0043989 prot_G00284 [chloroplast] + 0.00411388 prot_G00503 [chloroplast] + 0.00354605 prot_G00579 [chloroplast] + 0.00334461 prot_G00816 [chloroplast] + 0.00747528 prot_G01199 [chloroplast] + 0.0106338 prot_G01365 [chloroplast] + 0.0162694 prot_G01576 [chloroplast] + 0.0118793 prot_G01589 [chloroplast] + 0.0033811 prot_G01684 [chloroplast] + 0.0266649 prot_G01696 [chloroplast] + 0.0144323 prot_P56761 [chloroplast] + 0.00342562 prot_P56779 [chloroplast] + 0.00150243 prot_P56781 [chloroplast] + 0.0025454 prot_P56782 [chloroplast] + 0.00239724 prot_P56790 [chloroplast] + 0.00163125 prot_P60129 [chloroplast] + 0.00139477 prot_P61839 [chloroplast] + 0.00161446 prot_P62095 [chloroplast] + 0.00152104 prot_P62100 [chloroplast] + 0.00138054 prot_P62109 [chloroplast] + 0.00172321 prot_P62113 [chloroplast] -> O2, oxygen [chloroplast] + 4 H+, proton [thylakoidLumen] + 2 Plastoquinol-9 [chloroplast]
   Genes: ATTanz_1_CG10300 and ATTanz_1_CG10590 and ATTanz_1_CG10730 and ATTanz_1_CG11570 and ATTanz_1_1G15490 and ATTanz_1_1G42390 and ATTanz_1_1G59910 and ATTanz_1_1G70640 and ATTanz_1_2G14190 and ATTanz_1_2G29960 and ATTanz_1_3G30260 and ATTanz_1_4G14150 and ATTanz_1_5G66040 and AtCg00070 and AtCg00080 and AtCg00220 and AtCg00270 and AtCg00300 and AtCg00550 and AtCg00560 and AtCg00570 and AtCg00580 and AtCg00690 and AtCg00700
   KEGG R09503; MetaNetX MNXR112923

2072. photosystem II, EC 1.10.3.9
   2 H2O, water [chloroplast] + 4 H+, proton [chloroplast] + 4 Photon [chloroplast] + 2 Plastoquinone-9 [chloroplast] + 0.00847227 prot_G00024 [chloroplast] + 0.00585607 prot_G00137 [chloroplast] + 0.00852701 prot_G00232 [chloroplast] + 0.0043989 prot_G00284 [chloroplast] + 0.00411388 prot_G00503 [chloroplast] + 0.00354605 prot_G00579 [chloroplast] + 0.00334461 prot_G00816 [chloroplast] + 0.00747528 prot_G01199 [chloroplast] + 0.0106338 prot_G01365 [chloroplast] + 0.0118793 prot_G01589 [chloroplast] + 0.0266649 prot_G01619 [chloroplast] + 0.0033811 prot_G01636 [chloroplast] + 0.0167511 prot_G01767 [chloroplast] + 0.0144323 prot_P56761 [chloroplast] + 0.00342562 prot_P56779 [chloroplast] + 0.00150243 prot_P56781 [chloroplast] + 0.0025454 prot_P56782 [chloroplast] + 0.00239724 prot_P56790 [chloroplast] + 0.00163125 prot_P60129 [chloroplast] + 0.00139477 prot_P61839 [chloroplast] + 0.00161446 prot_P62095 [chloroplast] + 0.00152104 prot_P62100 [chloroplast] + 0.00138054 prot_P62109 [chloroplast] + 0.00172321 prot_P62113 [chloroplast] -> O2, oxygen [chloroplast] + 4 H+, proton [thylakoidLumen] + 2 Plastoquinol-9 [chloroplast]
   Genes: ATTanz_1_CG10300 and ATTanz_1_CG10500 and ATTanz_1_CG11040 and ATTanz_1_CG11350 and ATTanz_1_1G15490 and ATTanz_1_1G42390 and ATTanz_1_1G59910 and ATTanz_1_1G70640 and ATTanz_1_2G14190 and ATTanz_1_2G29960 and ATTanz_1_3G30260 and ATTanz_1_4G14150 and ATTanz_1_5G66040 and AtCg00070 and AtCg00080 and AtCg00220 and AtCg00270 and AtCg00300 and AtCg00550 and AtCg00560 and AtCg00570 and AtCg00580 and AtCg00690 and AtCg00700
   KEGG R09503; MetaNetX MNXR112923

2073. photosystem II, EC 1.10.3.9
   2 H2O, water [chloroplast] + 4 H+, proton [chloroplast] + 4 Photon [chloroplast] + 2 Plastoquinone-9 [chloroplast] + 0.00847227 prot_G00024 [chloroplast] + 0.00585607 prot_G00137 [chloroplast] + 0.00852701 prot_G00232 [chloroplast] + 0.0043989 prot_G00284 [chloroplast] + 0.00411388 prot_G00503 [chloroplast] + 0.00354605 prot_G00579 [chloroplast] + 0.00334461 prot_G00816 [chloroplast] + 0.00747528 prot_G01199 [chloroplast] + 0.0106338 prot_G01365 [chloroplast] + 0.0118793 prot_G01589 [chloroplast] + 0.0170967 prot_G01601 [chloroplast] + 0.0266649 prot_G01619 [chloroplast] + 0.0033811 prot_G01765 [chloroplast] + 0.0144323 prot_P56761 [chloroplast] + 0.00342562 prot_P56779 [chloroplast] + 0.00150243 prot_P56781 [chloroplast] + 0.0025454 prot_P56782 [chloroplast] + 0.00239724 prot_P56790 [chloroplast] + 0.00163125 prot_P60129 [chloroplast] + 0.00139477 prot_P61839 [chloroplast] + 0.00161446 prot_P62095 [chloroplast] + 0.00152104 prot_P62100 [chloroplast] + 0.00138054 prot_P62109 [chloroplast] + 0.00172321 prot_P62113 [chloroplast] -> O2, oxygen [chloroplast] + 4 H+, proton [thylakoidLumen] + 2 Plastoquinol-9 [chloroplast]
   Genes: ATTanz_1_CG10300 and ATTanz_1_CG10500 and ATTanz_1_CG11030 and ATTanz_1_CG11360 and ATTanz_1_1G15490 and ATTanz_1_1G42390 and ATTanz_1_1G59910 and ATTanz_1_1G70640 and ATTanz_1_2G14190 and ATTanz_1_2G29960 and ATTanz_1_3G30260 and ATTanz_1_4G14150 and ATTanz_1_5G66040 and AtCg00070 and AtCg00080 and AtCg00220 and AtCg00270 and AtCg00300 and AtCg00550 and AtCg00560 and AtCg00570 and AtCg00580 and AtCg00690 and AtCg00700
   KEGG R09503; MetaNetX MNXR112923

2074. photosystem II, EC 1.10.3.9
   2 H2O, water [chloroplast] + 4 H+, proton [chloroplast] + 4 Photon [chloroplast] + 2 Plastoquinone-9 [chloroplast] + 0.00847227 prot_G00024 [chloroplast] + 0.00585607 prot_G00137 [chloroplast] + 0.00852701 prot_G00232 [chloroplast] + 0.0043989 prot_G00284 [chloroplast] + 0.00411388 prot_G00503 [chloroplast] + 0.00354605 prot_G00579 [chloroplast] + 0.00334461 prot_G00816 [chloroplast] + 0.00747528 prot_G01199 [chloroplast] + 0.0106338 prot_G01365 [chloroplast] + 0.0033811 prot_G01568 [chloroplast] + 0.0118793 prot_G01589 [chloroplast] + 0.0266649 prot_G01619 [chloroplast] + 0.0170967 prot_G01731 [chloroplast] + 0.0144323 prot_P56761 [chloroplast] + 0.00342562 prot_P56779 [chloroplast] + 0.00150243 prot_P56781 [chloroplast] + 0.0025454 prot_P56782 [chloroplast] + 0.00239724 prot_P56790 [chloroplast] + 0.00163125 prot_P60129 [chloroplast] + 0.00139477 prot_P61839 [chloroplast] + 0.00161446 prot_P62095 [chloroplast] + 0.00152104 prot_P62100 [chloroplast] + 0.00138054 prot_P62109 [chloroplast] + 0.00172321 prot_P62113 [chloroplast] -> O2, oxygen [chloroplast] + 4 H+, proton [thylakoidLumen] + 2 Plastoquinol-9 [chloroplast]
   Genes: ATTanz_1_CG10300 and ATTanz_1_CG10500 and ATTanz_1_CG10940 and ATTanz_1_CG11450 and ATTanz_1_1G15490 and ATTanz_1_1G42390 and ATTanz_1_1G59910 and ATTanz_1_1G70640 and ATTanz_1_2G14190 and ATTanz_1_2G29960 and ATTanz_1_3G30260 and ATTanz_1_4G14150 and ATTanz_1_5G66040 and AtCg00070 and AtCg00080 and AtCg00220 and AtCg00270 and AtCg00300 and AtCg00550 and AtCg00560 and AtCg00570 and AtCg00580 and AtCg00690 and AtCg00700
   KEGG R09503; MetaNetX MNXR112923

2075. photosystem II, EC 1.10.3.9
   2 H2O, water [chloroplast] + 4 H+, proton [chloroplast] + 4 Photon [chloroplast] + 2 Plastoquinone-9 [chloroplast] + 0.00847227 prot_G00024 [chloroplast] + 0.00585607 prot_G00137 [chloroplast] + 0.00852701 prot_G00232 [chloroplast] + 0.0043989 prot_G00284 [chloroplast] + 0.00411388 prot_G00503 [chloroplast] + 0.00354605 prot_G00579 [chloroplast] + 0.00334461 prot_G00816 [chloroplast] + 0.00747528 prot_G01199 [chloroplast] + 0.0106338 prot_G01365 [chloroplast] + 0.0118793 prot_G01589 [chloroplast] + 0.0266649 prot_G01619 [chloroplast] + 0.0170967 prot_G01639 [chloroplast] + 0.0033811 prot_G01722 [chloroplast] + 0.0144323 prot_P56761 [chloroplast] + 0.00342562 prot_P56779 [chloroplast] + 0.00150243 prot_P56781 [chloroplast] + 0.0025454 prot_P56782 [chloroplast] + 0.00239724 prot_P56790 [chloroplast] + 0.00163125 prot_P60129 [chloroplast] + 0.00139477 prot_P61839 [chloroplast] + 0.00161446 prot_P62095 [chloroplast] + 0.00152104 prot_P62100 [chloroplast] + 0.00138054 prot_P62109 [chloroplast] + 0.00172321 prot_P62113 [chloroplast] -> O2, oxygen [chloroplast] + 4 H+, proton [thylakoidLumen] + 2 Plastoquinol-9 [chloroplast]
   Genes: ATTanz_1_CG10300 and ATTanz_1_CG10500 and ATTanz_1_CG10930 and ATTanz_1_CG11460 and ATTanz_1_1G15490 and ATTanz_1_1G42390 and ATTanz_1_1G59910 and ATTanz_1_1G70640 and ATTanz_1_2G14190 and ATTanz_1_2G29960 and ATTanz_1_3G30260 and ATTanz_1_4G14150 and ATTanz_1_5G66040 and AtCg00070 and AtCg00080 and AtCg00220 and AtCg00270 and AtCg00300 and AtCg00550 and AtCg00560 and AtCg00570 and AtCg00580 and AtCg00690 and AtCg00700
   KEGG R09503; MetaNetX MNXR112923

2076. photosystem II, EC 1.10.3.9
   2 H2O, water [chloroplast] + 4 H+, proton [chloroplast] + 4 Photon [chloroplast] + 2 Plastoquinone-9 [chloroplast] + 0.00847227 prot_G00024 [chloroplast] + 0.00585607 prot_G00137 [chloroplast] + 0.00852701 prot_G00232 [chloroplast] + 0.0043989 prot_G00284 [chloroplast] + 0.00411388 prot_G00503 [chloroplast] + 0.00354605 prot_G00579 [chloroplast] + 0.00334461 prot_G00816 [chloroplast] + 0.00747528 prot_G01199 [chloroplast] + 0.0106338 prot_G01365 [chloroplast] + 0.0170967 prot_G01673 [chloroplast] + 0.0266649 prot_G01696 [chloroplast] + 0.0118793 prot_G01706 [chloroplast] + 0.0033811 prot_G01740 [chloroplast] + 0.0144323 prot_P56761 [chloroplast] + 0.00342562 prot_P56779 [chloroplast] + 0.00150243 prot_P56781 [chloroplast] + 0.0025454 prot_P56782 [chloroplast] + 0.00239724 prot_P56790 [chloroplast] + 0.00163125 prot_P60129 [chloroplast] + 0.00139477 prot_P61839 [chloroplast] + 0.00161446 prot_P62095 [chloroplast] + 0.00152104 prot_P62100 [chloroplast] + 0.00138054 prot_P62109 [chloroplast] + 0.00172321 prot_P62113 [chloroplast] -> O2, oxygen [chloroplast] + 4 H+, proton [thylakoidLumen] + 2 Plastoquinol-9 [chloroplast]
   Genes: ATTanz_1_CG10190 and ATTanz_1_CG10590 and ATTanz_1_CG11160 and ATTanz_1_CG11250 and ATTanz_1_1G15490 and ATTanz_1_1G42390 and ATTanz_1_1G59910 and ATTanz_1_1G70640 and ATTanz_1_2G14190 and ATTanz_1_2G29960 and ATTanz_1_3G30260 and ATTanz_1_4G14150 and ATTanz_1_5G66040 and AtCg00070 and AtCg00080 and AtCg00220 and AtCg00270 and AtCg00300 and AtCg00550 and AtCg00560 and AtCg00570 and AtCg00580 and AtCg00690 and AtCg00700
   KEGG R09503; MetaNetX MNXR112923

2077. photosystem II, EC 1.10.3.9
   2 H2O, water [chloroplast] + 4 H+, proton [chloroplast] + 4 Photon [chloroplast] + 2 Plastoquinone-9 [chloroplast] + 0.00847227 prot_G00024 [chloroplast] + 0.00585607 prot_G00137 [chloroplast] + 0.00852701 prot_G00232 [chloroplast] + 0.0043989 prot_G00284 [chloroplast] + 0.00411388 prot_G00503 [chloroplast] + 0.00354605 prot_G00579 [chloroplast] + 0.00334461 prot_G00816 [chloroplast] + 0.00747528 prot_G01199 [chloroplast] + 0.0106338 prot_G01365 [chloroplast] + 0.0033811 prot_G01664 [chloroplast] + 0.0266649 prot_G01696 [chloroplast] + 0.0118793 prot_G01706 [chloroplast] + 0.0170967 prot_G01717 [chloroplast] + 0.0144323 prot_P56761 [chloroplast] + 0.00342562 prot_P56779 [chloroplast] + 0.00150243 prot_P56781 [chloroplast] + 0.0025454 prot_P56782 [chloroplast] + 0.00239724 prot_P56790 [chloroplast] + 0.00163125 prot_P60129 [chloroplast] + 0.00139477 prot_P61839 [chloroplast] + 0.00161446 prot_P62095 [chloroplast] + 0.00152104 prot_P62100 [chloroplast] + 0.00138054 prot_P62109 [chloroplast] + 0.00172321 prot_P62113 [chloroplast] -> O2, oxygen [chloroplast] + 4 H+, proton [thylakoidLumen] + 2 Plastoquinol-9 [chloroplast]
   Genes: ATTanz_1_CG10190 and ATTanz_1_CG10590 and ATTanz_1_CG11150 and ATTanz_1_CG11260 and ATTanz_1_1G15490 and ATTanz_1_1G42390 and ATTanz_1_1G59910 and ATTanz_1_1G70640 and ATTanz_1_2G14190 and ATTanz_1_2G29960 and ATTanz_1_3G30260 and ATTanz_1_4G14150 and ATTanz_1_5G66040 and AtCg00070 and AtCg00080 and AtCg00220 and AtCg00270 and AtCg00300 and AtCg00550 and AtCg00560 and AtCg00570 and AtCg00580 and AtCg00690 and AtCg00700
   KEGG R09503; MetaNetX MNXR112923

2078. photosystem II, EC 1.10.3.9
   2 H2O, water [chloroplast] + 4 H+, proton [chloroplast] + 4 Photon [chloroplast] + 2 Plastoquinone-9 [chloroplast] + 0.00847227 prot_G00024 [chloroplast] + 0.00585607 prot_G00137 [chloroplast] + 0.00852701 prot_G00232 [chloroplast] + 0.0043989 prot_G00284 [chloroplast] + 0.00411388 prot_G00503 [chloroplast] + 0.00354605 prot_G00579 [chloroplast] + 0.00334461 prot_G00816 [chloroplast] + 0.00747528 prot_G01199 [chloroplast] + 0.0106338 prot_G01365 [chloroplast] + 0.0266649 prot_G01619 [chloroplast] + 0.0170967 prot_G01639 [chloroplast] + 0.0033811 prot_G01684 [chloroplast] + 0.0118793 prot_G01706 [chloroplast] + 0.0144323 prot_P56761 [chloroplast] + 0.00342562 prot_P56779 [chloroplast] + 0.00150243 prot_P56781 [chloroplast] + 0.0025454 prot_P56782 [chloroplast] + 0.00239724 prot_P56790 [chloroplast] + 0.00163125 prot_P60129 [chloroplast] + 0.00139477 prot_P61839 [chloroplast] + 0.00161446 prot_P62095 [chloroplast] + 0.00152104 prot_P62100 [chloroplast] + 0.00138054 prot_P62109 [chloroplast] + 0.00172321 prot_P62113 [chloroplast] -> O2, oxygen [chloroplast] + 4 H+, proton [thylakoidLumen] + 2 Plastoquinol-9 [chloroplast]
   Genes: ATTanz_1_CG10190 and ATTanz_1_CG10500 and ATTanz_1_CG10930 and ATTanz_1_CG11570 and ATTanz_1_1G15490 and ATTanz_1_1G42390 and ATTanz_1_1G59910 and ATTanz_1_1G70640 and ATTanz_1_2G14190 and ATTanz_1_2G29960 and ATTanz_1_3G30260 and ATTanz_1_4G14150 and ATTanz_1_5G66040 and AtCg00070 and AtCg00080 and AtCg00220 and AtCg00270 and AtCg00300 and AtCg00550 and AtCg00560 and AtCg00570 and AtCg00580 and AtCg00690 and AtCg00700
   KEGG R09503; MetaNetX MNXR112923

2079. photosystem II, EC 1.10.3.9
   2 H2O, water [chloroplast] + 4 H+, proton [chloroplast] + 4 Photon [chloroplast] + 2 Plastoquinone-9 [chloroplast] + 0.00847227 prot_G00024 [chloroplast] + 0.00585607 prot_G00137 [chloroplast] + 0.00852701 prot_G00232 [chloroplast] + 0.0043989 prot_G00284 [chloroplast] + 0.00411388 prot_G00503 [chloroplast] + 0.00354605 prot_G00579 [chloroplast] + 0.00334461 prot_G00816 [chloroplast] + 0.00721216 prot_G01079 [chloroplast] + 0.0106338 prot_G01365 [chloroplast] + 0.0266649 prot_G01619 [chloroplast] + 0.0033811 prot_G01636 [chloroplast] + 0.0170967 prot_G01639 [chloroplast] + 0.0118793 prot_G01761 [chloroplast] + 0.0144323 prot_P56761 [chloroplast] + 0.00342562 prot_P56779 [chloroplast] + 0.00150243 prot_P56781 [chloroplast] + 0.0025454 prot_P56782 [chloroplast] + 0.00239724 prot_P56790 [chloroplast] + 0.00163125 prot_P60129 [chloroplast] + 0.00139477 prot_P61839 [chloroplast] + 0.00161446 prot_P62095 [chloroplast] + 0.00152104 prot_P62100 [chloroplast] + 0.00138054 prot_P62109 [chloroplast] + 0.00172321 prot_P62113 [chloroplast] -> O2, oxygen [chloroplast] + 4 H+, proton [thylakoidLumen] + 2 Plastoquinol-9 [chloroplast]
   Genes: ATTanz_1_CG10500 and ATTanz_1_CG10930 and ATTanz_1_CG11040 and ATTanz_1_CG12230 and ATTanz_1_1G15490 and ATTanz_1_1G42390 and ATTanz_1_1G59910 and ATTanz_1_1G70640 and ATTanz_1_2G14190 and ATTanz_1_2G29960 and ATTanz_1_3G30260 and ATTanz_1_4G28350 and ATTanz_1_5G66040 and AtCg00070 and AtCg00080 and AtCg00220 and AtCg00270 and AtCg00300 and AtCg00550 and AtCg00560 and AtCg00570 and AtCg00580 and AtCg00690 and AtCg00700
   KEGG R09503; MetaNetX MNXR112923

2080. photosystem II, EC 1.10.3.9
   2 H2O, water [chloroplast] + 4 H+, proton [chloroplast] + 4 Photon [chloroplast] + 2 Plastoquinone-9 [chloroplast] + 0.00847227 prot_G00024 [chloroplast] + 0.00585607 prot_G00137 [chloroplast] + 0.00852701 prot_G00232 [chloroplast] + 0.0043989 prot_G00284 [chloroplast] + 0.00411388 prot_G00503 [chloroplast] + 0.00354605 prot_G00579 [chloroplast] + 0.00334461 prot_G00816 [chloroplast] + 0.00747528 prot_G01199 [chloroplast] + 0.0106338 prot_G01365 [chloroplast] + 0.0118793 prot_G01575 [chloroplast] + 0.0033811 prot_G01636 [chloroplast] + 0.0266649 prot_G01696 [chloroplast] + 0.0170967 prot_G01731 [chloroplast] + 0.0144323 prot_P56761 [chloroplast] + 0.00342562 prot_P56779 [chloroplast] + 0.00150243 prot_P56781 [chloroplast] + 0.0025454 prot_P56782 [chloroplast] + 0.00239724 prot_P56790 [chloroplast] + 0.00163125 prot_P60129 [chloroplast] + 0.00139477 prot_P61839 [chloroplast] + 0.00161446 prot_P62095 [chloroplast] + 0.00152104 prot_P62100 [chloroplast] + 0.00138054 prot_P62109 [chloroplast] + 0.00172321 prot_P62113 [chloroplast] -> O2, oxygen [chloroplast] + 4 H+, proton [thylakoidLumen] + 2 Plastoquinol-9 [chloroplast]
   Genes: ATTanz_1_CG10110 and ATTanz_1_CG10590 and ATTanz_1_CG11040 and ATTanz_1_CG11450 and ATTanz_1_1G15490 and ATTanz_1_1G42390 and ATTanz_1_1G59910 and ATTanz_1_1G70640 and ATTanz_1_2G14190 and ATTanz_1_2G29960 and ATTanz_1_3G30260 and ATTanz_1_4G14150 and ATTanz_1_5G66040 and AtCg00070 and AtCg00080 and AtCg00220 and AtCg00270 and AtCg00300 and AtCg00550 and AtCg00560 and AtCg00570 and AtCg00580 and AtCg00690 and AtCg00700
   KEGG R09503; MetaNetX MNXR112923

2081. photosystem II, EC 1.10.3.9
   2 H2O, water [chloroplast] + 4 H+, proton [chloroplast] + 4 Photon [chloroplast] + 2 Plastoquinone-9 [chloroplast] + 0.00847227 prot_G00024 [chloroplast] + 0.00585607 prot_G00137 [chloroplast] + 0.00852701 prot_G00232 [chloroplast] + 0.0043989 prot_G00284 [chloroplast] + 0.00411388 prot_G00503 [chloroplast] + 0.00354605 prot_G00579 [chloroplast] + 0.00334461 prot_G00816 [chloroplast] + 0.00747528 prot_G01199 [chloroplast] + 0.0106338 prot_G01365 [chloroplast] + 0.0118793 prot_G01575 [chloroplast] + 0.0170967 prot_G01601 [chloroplast] + 0.0266649 prot_G01696 [chloroplast] + 0.0033811 prot_G01722 [chloroplast] + 0.0144323 prot_P56761 [chloroplast] + 0.00342562 prot_P56779 [chloroplast] + 0.00150243 prot_P56781 [chloroplast] + 0.0025454 prot_P56782 [chloroplast] + 0.00239724 prot_P56790 [chloroplast] + 0.00163125 prot_P60129 [chloroplast] + 0.00139477 prot_P61839 [chloroplast] + 0.00161446 prot_P62095 [chloroplast] + 0.00152104 prot_P62100 [chloroplast] + 0.00138054 prot_P62109 [chloroplast] + 0.00172321 prot_P62113 [chloroplast] -> O2, oxygen [chloroplast] + 4 H+, proton [thylakoidLumen] + 2 Plastoquinol-9 [chloroplast]
   Genes: ATTanz_1_CG10110 and ATTanz_1_CG10590 and ATTanz_1_CG11030 and ATTanz_1_CG11460 and ATTanz_1_1G15490 and ATTanz_1_1G42390 and ATTanz_1_1G59910 and ATTanz_1_1G70640 and ATTanz_1_2G14190 and ATTanz_1_2G29960 and ATTanz_1_3G30260 and ATTanz_1_4G14150 and ATTanz_1_5G66040 and AtCg00070 and AtCg00080 and AtCg00220 and AtCg00270 and AtCg00300 and AtCg00550 and AtCg00560 and AtCg00570 and AtCg00580 and AtCg00690 and AtCg00700
   KEGG R09503; MetaNetX MNXR112923

2082. photosystem II, EC 1.10.3.9
   2 H2O, water [chloroplast] + 4 H+, proton [chloroplast] + 4 Photon [chloroplast] + 2 Plastoquinone-9 [chloroplast] + 0.00847227 prot_G00024 [chloroplast] + 0.00585607 prot_G00137 [chloroplast] + 0.00852701 prot_G00232 [chloroplast] + 0.0043989 prot_G00284 [chloroplast] + 0.00411388 prot_G00503 [chloroplast] + 0.00354605 prot_G00579 [chloroplast] + 0.00334461 prot_G00816 [chloroplast] + 0.00747528 prot_G01199 [chloroplast] + 0.0106338 prot_G01365 [chloroplast] + 0.0033811 prot_G01664 [chloroplast] + 0.0266649 prot_G01698 [chloroplast] + 0.0118793 prot_G01726 [chloroplast] + 0.0167511 prot_G01767 [chloroplast] + 0.0144323 prot_P56761 [chloroplast] + 0.00342562 prot_P56779 [chloroplast] + 0.00150243 prot_P56781 [chloroplast] + 0.0025454 prot_P56782 [chloroplast] + 0.00239724 prot_P56790 [chloroplast] + 0.00163125 prot_P60129 [chloroplast] + 0.00139477 prot_P61839 [chloroplast] + 0.00161446 prot_P62095 [chloroplast] + 0.00152104 prot_P62100 [chloroplast] + 0.00138054 prot_P62109 [chloroplast] + 0.00172321 prot_P62113 [chloroplast] -> O2, oxygen [chloroplast] + 4 H+, proton [thylakoidLumen] + 2 Plastoquinol-9 [chloroplast]
   Genes: ATTanz_1_CG10040 and ATTanz_1_CG10540 and ATTanz_1_CG11260 and ATTanz_1_CG11350 and ATTanz_1_1G15490 and ATTanz_1_1G42390 and ATTanz_1_1G59910 and ATTanz_1_1G70640 and ATTanz_1_2G14190 and ATTanz_1_2G29960 and ATTanz_1_3G30260 and ATTanz_1_4G14150 and ATTanz_1_5G66040 and AtCg00070 and AtCg00080 and AtCg00220 and AtCg00270 and AtCg00300 and AtCg00550 and AtCg00560 and AtCg00570 and AtCg00580 and AtCg00690 and AtCg00700
   KEGG R09503; MetaNetX MNXR112923

2083. photosystem II, EC 1.10.3.9
   2 H2O, water [chloroplast] + 4 H+, proton [chloroplast] + 4 Photon [chloroplast] + 2 Plastoquinone-9 [chloroplast] + 0.00847227 prot_G00024 [chloroplast] + 0.00585607 prot_G00137 [chloroplast] + 0.00852701 prot_G00232 [chloroplast] + 0.0043989 prot_G00284 [chloroplast] + 0.00411388 prot_G00503 [chloroplast] + 0.00354605 prot_G00579 [chloroplast] + 0.00334461 prot_G00816 [chloroplast] + 0.00747528 prot_G01199 [chloroplast] + 0.0106338 prot_G01365 [chloroplast] + 0.0170967 prot_G01673 [chloroplast] + 0.0266649 prot_G01698 [chloroplast] + 0.0118793 prot_G01726 [chloroplast] + 0.0033811 prot_G01765 [chloroplast] + 0.0144323 prot_P56761 [chloroplast] + 0.00342562 prot_P56779 [chloroplast] + 0.00150243 prot_P56781 [chloroplast] + 0.0025454 prot_P56782 [chloroplast] + 0.00239724 prot_P56790 [chloroplast] + 0.00163125 prot_P60129 [chloroplast] + 0.00139477 prot_P61839 [chloroplast] + 0.00161446 prot_P62095 [chloroplast] + 0.00152104 prot_P62100 [chloroplast] + 0.00138054 prot_P62109 [chloroplast] + 0.00172321 prot_P62113 [chloroplast] -> O2, oxygen [chloroplast] + 4 H+, proton [thylakoidLumen] + 2 Plastoquinol-9 [chloroplast]
   Genes: ATTanz_1_CG10040 and ATTanz_1_CG10540 and ATTanz_1_CG11250 and ATTanz_1_CG11360 and ATTanz_1_1G15490 and ATTanz_1_1G42390 and ATTanz_1_1G59910 and ATTanz_1_1G70640 and ATTanz_1_2G14190 and ATTanz_1_2G29960 and ATTanz_1_3G30260 and ATTanz_1_4G14150 and ATTanz_1_5G66040 and AtCg00070 and AtCg00080 and AtCg00220 and AtCg00270 and AtCg00300 and AtCg00550 and AtCg00560 and AtCg00570 and AtCg00580 and AtCg00690 and AtCg00700
   KEGG R09503; MetaNetX MNXR112923

2084. photosystem II, EC 1.10.3.9
   2 H2O, water [chloroplast] + 4 H+, proton [chloroplast] + 4 Photon [chloroplast] + 2 Plastoquinone-9 [chloroplast] + 0.00847227 prot_G00024 [chloroplast] + 0.00585607 prot_G00137 [chloroplast] + 0.00852701 prot_G00232 [chloroplast] + 0.0043989 prot_G00284 [chloroplast] + 0.00411388 prot_G00503 [chloroplast] + 0.00354605 prot_G00579 [chloroplast] + 0.00334461 prot_G00816 [chloroplast] + 0.00747528 prot_G01199 [chloroplast] + 0.0106338 prot_G01365 [chloroplast] + 0.0266649 prot_G01698 [chloroplast] + 0.0118793 prot_G01726 [chloroplast] + 0.0170967 prot_G01731 [chloroplast] + 0.0033811 prot_G01740 [chloroplast] + 0.0144323 prot_P56761 [chloroplast] + 0.00342562 prot_P56779 [chloroplast] + 0.00150243 prot_P56781 [chloroplast] + 0.0025454 prot_P56782 [chloroplast] + 0.00239724 prot_P56790 [chloroplast] + 0.00163125 prot_P60129 [chloroplast] + 0.00139477 prot_P61839 [chloroplast] + 0.00161446 prot_P62095 [chloroplast] + 0.00152104 prot_P62100 [chloroplast] + 0.00138054 prot_P62109 [chloroplast] + 0.00172321 prot_P62113 [chloroplast] -> O2, oxygen [chloroplast] + 4 H+, proton [thylakoidLumen] + 2 Plastoquinol-9 [chloroplast]
   Genes: ATTanz_1_CG10040 and ATTanz_1_CG10540 and ATTanz_1_CG11160 and ATTanz_1_CG11450 and ATTanz_1_1G15490 and ATTanz_1_1G42390 and ATTanz_1_1G59910 and ATTanz_1_1G70640 and ATTanz_1_2G14190 and ATTanz_1_2G29960 and ATTanz_1_3G30260 and ATTanz_1_4G14150 and ATTanz_1_5G66040 and AtCg00070 and AtCg00080 and AtCg00220 and AtCg00270 and AtCg00300 and AtCg00550 and AtCg00560 and AtCg00570 and AtCg00580 and AtCg00690 and AtCg00700
   KEGG R09503; MetaNetX MNXR112923

2085. photosystem II, EC 1.10.3.9
   2 H2O, water [chloroplast] + 4 H+, proton [chloroplast] + 4 Photon [chloroplast] + 2 Plastoquinone-9 [chloroplast] + 0.00847227 prot_G00024 [chloroplast] + 0.00585607 prot_G00137 [chloroplast] + 0.00852701 prot_G00232 [chloroplast] + 0.0043989 prot_G00284 [chloroplast] + 0.00411388 prot_G00503 [chloroplast] + 0.00354605 prot_G00579 [chloroplast] + 0.00334461 prot_G00816 [chloroplast] + 0.00747528 prot_G01199 [chloroplast] + 0.0106338 prot_G01365 [chloroplast] + 0.0266649 prot_G01698 [chloroplast] + 0.0170967 prot_G01717 [chloroplast] + 0.0033811 prot_G01722 [chloroplast] + 0.0118793 prot_G01726 [chloroplast] + 0.0144323 prot_P56761 [chloroplast] + 0.00342562 prot_P56779 [chloroplast] + 0.00150243 prot_P56781 [chloroplast] + 0.0025454 prot_P56782 [chloroplast] + 0.00239724 prot_P56790 [chloroplast] + 0.00163125 prot_P60129 [chloroplast] + 0.00139477 prot_P61839 [chloroplast] + 0.00161446 prot_P62095 [chloroplast] + 0.00152104 prot_P62100 [chloroplast] + 0.00138054 prot_P62109 [chloroplast] + 0.00172321 prot_P62113 [chloroplast] -> O2, oxygen [chloroplast] + 4 H+, proton [thylakoidLumen] + 2 Plastoquinol-9 [chloroplast]
   Genes: ATTanz_1_CG10040 and ATTanz_1_CG10540 and ATTanz_1_CG11150 and ATTanz_1_CG11460 and ATTanz_1_1G15490 and ATTanz_1_1G42390 and ATTanz_1_1G59910 and ATTanz_1_1G70640 and ATTanz_1_2G14190 and ATTanz_1_2G29960 and ATTanz_1_3G30260 and ATTanz_1_4G14150 and ATTanz_1_5G66040 and AtCg00070 and AtCg00080 and AtCg00220 and AtCg00270 and AtCg00300 and AtCg00550 and AtCg00560 and AtCg00570 and AtCg00580 and AtCg00690 and AtCg00700
   KEGG R09503; MetaNetX MNXR112923

2086. photosystem II, EC 1.10.3.9
   2 H2O, water [chloroplast] + 4 H+, proton [chloroplast] + 4 Photon [chloroplast] + 2 Plastoquinone-9 [chloroplast] + 0.00847227 prot_G00024 [chloroplast] + 0.00585607 prot_G00137 [chloroplast] + 0.00852701 prot_G00232 [chloroplast] + 0.0043989 prot_G00284 [chloroplast] + 0.00411388 prot_G00503 [chloroplast] + 0.00354605 prot_G00579 [chloroplast] + 0.00334461 prot_G00816 [chloroplast] + 0.00747528 prot_G01199 [chloroplast] + 0.0106338 prot_G01365 [chloroplast] + 0.0033811 prot_G01684 [chloroplast] + 0.0170967 prot_G01717 [chloroplast] + 0.0118793 prot_G01726 [chloroplast] + 0.014829 prot_G01779 [chloroplast] + 0.0144323 prot_P56761 [chloroplast] + 0.00342562 prot_P56779 [chloroplast] + 0.00150243 prot_P56781 [chloroplast] + 0.0025454 prot_P56782 [chloroplast] + 0.00239724 prot_P56790 [chloroplast] + 0.00163125 prot_P60129 [chloroplast] + 0.00139477 prot_P61839 [chloroplast] + 0.00161446 prot_P62095 [chloroplast] + 0.00152104 prot_P62100 [chloroplast] + 0.00138054 prot_P62109 [chloroplast] + 0.00172321 prot_P62113 [chloroplast] -> O2, oxygen [chloroplast] + 4 H+, proton [thylakoidLumen] + 2 Plastoquinol-9 [chloroplast]
   Genes: ATTanz_1_CG10040 and ATTanz_1_CG10430 and ATTanz_1_CG11150 and ATTanz_1_CG11570 and ATTanz_1_1G15490 and ATTanz_1_1G42390 and ATTanz_1_1G59910 and ATTanz_1_1G70640 and ATTanz_1_2G14190 and ATTanz_1_2G29960 and ATTanz_1_3G30260 and ATTanz_1_4G14150 and ATTanz_1_5G66040 and AtCg00070 and AtCg00080 and AtCg00220 and AtCg00270 and AtCg00300 and AtCg00550 and AtCg00560 and AtCg00570 and AtCg00580 and AtCg00690 and AtCg00700
   KEGG R09503; MetaNetX MNXR112923

2087. photosystem II, EC 1.10.3.9
   2 H2O, water [chloroplast] + 4 H+, proton [chloroplast] + 4 Photon [chloroplast] + 2 Plastoquinone-9 [chloroplast] + 0.00847227 prot_G00024 [chloroplast] + 0.00585607 prot_G00137 [chloroplast] + 0.00852701 prot_G00232 [chloroplast] + 0.0043989 prot_G00284 [chloroplast] + 0.00411388 prot_G00503 [chloroplast] + 0.00354605 prot_G00579 [chloroplast] + 0.00334461 prot_G00816 [chloroplast] + 0.00747528 prot_G01199 [chloroplast] + 0.0106338 prot_G01365 [chloroplast] + 0.0106965 prot_G01588 [chloroplast] + 0.0033811 prot_G01636 [chloroplast] + 0.0167511 prot_G01767 [chloroplast] + 0.014829 prot_G01779 [chloroplast] + 0.0144323 prot_P56761 [chloroplast] + 0.00342562 prot_P56779 [chloroplast] + 0.00150243 prot_P56781 [chloroplast] + 0.0025454 prot_P56782 [chloroplast] + 0.00239724 prot_P56790 [chloroplast] + 0.00163125 prot_P60129 [chloroplast] + 0.00139477 prot_P61839 [chloroplast] + 0.00161446 prot_P62095 [chloroplast] + 0.00152104 prot_P62100 [chloroplast] + 0.00138054 prot_P62109 [chloroplast] + 0.00172321 prot_P62113 [chloroplast] -> O2, oxygen [chloroplast] + 4 H+, proton [thylakoidLumen] + 2 Plastoquinol-9 [chloroplast]
   Genes: ATTanz_1_CG10360 and ATTanz_1_CG10430 and ATTanz_1_CG11040 and ATTanz_1_CG11350 and ATTanz_1_1G15490 and ATTanz_1_1G42390 and ATTanz_1_1G59910 and ATTanz_1_1G70640 and ATTanz_1_2G14190 and ATTanz_1_2G29960 and ATTanz_1_3G30260 and ATTanz_1_4G14150 and ATTanz_1_5G66040 and AtCg00070 and AtCg00080 and AtCg00220 and AtCg00270 and AtCg00300 and AtCg00550 and AtCg00560 and AtCg00570 and AtCg00580 and AtCg00690 and AtCg00700
   KEGG R09503; MetaNetX MNXR112923

Subsystem: Lightreactions